One subsystem of Diaphorobacter-nitroreducens (paromita98/RECONSTRUCTION-OF-GENOME-SCALE-METABOLIC-MODEL), a genome-scale metabolic model of Diaphorobacter nitroreducens: 14 reactions and 9 genes.

reaction | equation | compartment | EC | gene rule | PMID
L-Tryptophan:2-oxoglutarate aminotransferase | 2-Oxoglutarate + L-Tryptophan <-> L-Glutamate + Indolepyruvate | cytosol | 2.6.1.1, 2.6.1.57, 2.6.1.27 | NZ_CP016278_1_1313498_1314667 | -
L-Phenylalanine:2-oxoglutarate aminotransferase | 2-Oxoglutarate + L-Phenylalanine <-> L-Glutamate + Phenylpyruvate | cytosol | 2.6.1.57 | NZ_CP016278_1_1313498_1314667 | -
5-Hydroxy-L-tryptophan:2-oxoglutarate aminotransferase | 2-Oxoglutarate + 5-Hydroxy-L-tryptophan <-> L-Glutamate + 5-Hydroxyindolepyruvate | cytosol | 2.6.1.1, 2.6.1.57, 2.6.1.27 | NZ_CP016278_1_1313498_1314667 | -
Phenyllactate:NAD+ oxidoreductase | NAD + PLCT <-> H+ + NADH + Phenylpyruvate | cytosol | 1.1.1.237 | - | -
Phenyllactate:NADP+ oxidoreductase | NADP + PLCT <-> H+ + NADPH + Phenylpyruvate | cytosol | 1.1.1.237 | - | -
Phenylpyruvate:oxygen oxidoreductase (hydroxylating,decarboxylating) | O2 + Phenylpyruvate -> CO2 + 2-Hydroxyphenylacetate | cytosol | 1.13.11.27 | NZ_CP016278_1_2688307_2689380 | -
Indolelactate:NAD+ oxidoreductase | NAD + Indolelactate <-> H+ + NADH + Indolepyruvate | cytosol | 1.1.1.110, 1.1.1.222 | - | -
Tryptamine:oxygen oxidoreductase(deaminating)(flavin-containing) | H2O + O2 + Tryptamine -> H2O2 + NH3 + Indoleacetaldehyde | cytosol | 1.4.3.22 | - | -
Phenylacetaldehyde:NAD+ oxidoreductase | H2O + NAD + alpha-Tolualdehyde <-> H+ + NADH + PACT | cytosol | 1.2.1.5 | NZ_CP016278_1_1146172_1147626 or NZ_CP016278_1_1242269_1243768 or NZ_CP016278_1_2094797_2096215 or NZ_CP016278_1_2209637_2208204 or NZ_CP016278_1_3296503_3295067 or NZ_CP016278_1_470305_468872 or NZ_CP016278_1_747386_745956 | -
4-hydroxyphenyllactate:NAD+ oxidoreductase | NAD + HPL <-> H+ + NADH + p-hydroxyphenylpyruvate | cytosol | 1.1.1.237 | - | -
4-Hydroxyphenylpyruvate:oxygen oxidoreductase (hydroxylating,decarboxylating) | O2 + p-hydroxyphenylpyruvate -> CO2 + Homogentisate | cytosol | 1.13.11.27 | NZ_CP016278_1_2688307_2689380 | -
(R)-3-(4-hydroxyphenyl)lactate:NAD+ 2-oxidoreductase | NAD + (R)-3-(4-Hydroxyphenyl)lactate <-> H+ + NADH + p-hydroxyphenylpyruvate | cytosol | 1.1.1.110, 1.1.1.222 | - | -
4-Hydroxyphenyllactate:NADP+ oxidoreductase | NADP + HPL <-> H+ + NADPH + p-hydroxyphenylpyruvate | cytosol | 1.1.1.237 | - | -
(R)-3-(4-hydroxyphenyl)lactate:NADP+ 2-oxidoreductase | NADP + (R)-3-(4-Hydroxyphenyl)lactate <-> H+ + NADPH + p-hydroxyphenylpyruvate | cytosol | 1.1.1.110, 1.1.1.222 | - | -

Genes: NZ_CP016278_1_1313498_1314667, NZ_CP016278_1_2688307_2689380, NZ_CP016278_1_1146172_1147626, NZ_CP016278_1_1242269_1243768, NZ_CP016278_1_2094797_2096215, NZ_CP016278_1_2209637_2208204, NZ_CP016278_1_3296503_3295067, NZ_CP016278_1_470305_468872, NZ_CP016278_1_747386_745956

Subsystem: L-phenylalanine degradation IV (mammalian, via side chain)